PlantCoreMetabolism v2.0.0 (corihart/Thesis_code): C4photosyntheticcarbonassimilationcycle
Organism: an organism or community that the file does not name
5 reactions.

1. MALIC-NADP-RXN:Malate dehydrogenase (oxaloacetate decarboxylating) (NADP+), EC 1.1.1.40
   L-Malate + NADP -> Pyruvate + CARBON-DIOXIDE + NADPH  (plastid)

2. PYRUVATEORTHOPHOSPHATE-DIKINASE-RXN:Pyruvate,phosphate dikinase, EC 2.7.9.1
   0.1 aATP + Pi + 0.9 ATP + Pyruvate -> AMP + 0.55 PPi + PHOSPHO-ENOL-PYRUVATE + 1.55 H+ + 0.45 bPPI  (plastid)

3. MALIC-NADP-RXN:Malate dehydrogenase (oxaloacetate decarboxylating) (NADP+), EC 1.1.1.40
   L-Malate + NADP -> CARBON-DIOXIDE + NADPH + Pyruvate  (cytoplasm)

4. PYRUVATEORTHOPHOSPHATE-DIKINASE-RXN:Pyruvate,phosphate dikinase, EC 2.7.9.1
   0.35 aATP + 0.3 aPi + 0.7 Pi + 0.65 ATP + Pyruvate -> 0.65 PPi + AMP + 1.3 H+ + 0.35 aPPI + PHOSPHO-ENOL-PYRUVATE  (cytoplasm)

5. PEPCARBOX-RXN:Phosphoenolpyruvate carboxylase, EC 4.1.1.31
   H2CO3 + 0.3 H+ + PHOSPHO-ENOL-PYRUVATE -> 0.3 aPi + OXALACETIC_ACID + 0.7 Pi  (cytoplasm)